Inorganic Ion Transport and Metabolism in Mycoplasma yeatsii GM274B
Subsystem of KBase model GCF_000875755.1, a genome-scale metabolic model of Mycoplasma yeatsii GM274B. It holds 5 reactions and 3 genes.
The model file names no subsystems; reactions are grouped by the subsystem or pathway that their identifiers have in BiGG, VMH, KEGG or MetaCyc, so a group may be only a fragment of its pathway.

1. Cadmium-translocating P-type ATPase, EC 3.6.3.3, 3.6.3.46, 3.A.3.-.-
   H2O [cytosol] + ATP [cytosol] + Cd2+ [cytosol] => ADP [cytosol] + Phosphate [cytosol] + H+ [cytosol] + Cd2+ [extracellular space]
   Genes: MYE_RS01995

2. phosphate-transporting ATPase, EC 3.6.3.27, 3.A.1.7.-, 7.3.2.1
   H2O [cytosol] + ATP [cytosol] + Phosphate [extracellular space] <=> ADP [cytosol] + 2 Phosphate [cytosol] + H+ [cytosol]
   Genes: MYE_RS02665 and MYE_RS02660

3. ATP phosphohydrolase (ferric-ion-transporting), EC 3.6.3.30, 7.2.2.e
   H2O [cytosol] + ATP [cytosol] + fe3 [extracellular space] => ADP [cytosol] + Phosphate [cytosol] + H+ [cytosol] + fe3 [cytosol]

4. Mercury (Hg+2) ABC transporter
   H2O [cytosol] + ATP [cytosol] + Hg2+ [cytosol] => ADP [cytosol] + Phosphate [cytosol] + H+ [cytosol] + Hg2+ [extracellular space]
   Genes: MYE_RS01995

5. Hydrogen sulfide oxidation
   Sulfate + H+ => 2 O2 + H2S  (cytosol)